SRR9220676.asm1 (Gibbons-Lab/2021_microbiome_course_data): PEP-dependent transporter
Organism: an organism or community that the file does not name
3 reactions and 3 genes.
The model file names no subsystems; reactions are grouped by the subsystem or pathway that their identifiers have in BiGG, VMH, KEGG or MetaCyc, so a group may be only a fragment of its pathway.

reaction | equation | compartment | EC | gene rule | PMID
CELLBpts_2 | Cellobiose [extracellular space] + 2 H+ [cytosol] + Phosphoenolpyruvate [cytosol] => Cellobiose 6 phosphate C12H21O14P [cytosol] + Pyruvate [cytosol] | several | - | - | -
GLCADpts | Alpha D-glucose [extracellular space] + Phosphoenolpyruvate [cytosol] => Alpha-D-glucose 6 phosphate [cytosol] + Pyruvate [cytosol] | several | - | k141_111_44 | -
D-sorbitol transport via PEP:Pyr PTS | Phosphoenolpyruvate [cytosol] + D-Sorbitol [extracellular space] => Pyruvate [cytosol] + D-Sorbitol 6-phosphate [cytosol] | several | - | k141_111_41 and k141_116_55 | -

Genes: k141_111_44, k141_111_41, k141_116_55